Path2Models BMID000000140392: Nitrotoluene degradation
Organism: Desulfomicrobium baculatum (strain DSM 4028 / VKM B-1378)
2 reactions and 7 genes.
The model assigns no subsystems; reactions are grouped by the KEGG pathway of their KEGG reaction, so a group may be only a fragment of its pathway. Arrows are two-way because the pipeline did not curate directions.

reaction | equation | compartment | EC | gene rule | PMID
R08035 | 2,4,6-triaminotoluene ⇌ 2,4-Diamino-6-hydroxylaminotoluene | intracellular | 1.8.99.3 | Dbac_0279 or Dbac_0280 | -
R08034 | 2,4-Diamino-6-nitrotoluene ⇌ 2,4-Diamino-6-hydroxylaminotoluene | intracellular | 1.12.7.2, 1.12.99.6, 1.2.7.1, 1.2.7.4, 1.2.99.2, 2.1.1.245 | Dbac_0934 or Dbac_0766 or Dbac_0767 or Dbac_1969 or Dbac_1970 | -

Genes: Dbac_0279, Dbac_0280, Dbac_0934, Dbac_0766, Dbac_0767, Dbac_1969, Dbac_1970